EMBL GEMs Porphyromonas asaccharolytica DSM 20707: Glutamate metabolism
Organism: Porphyromonas asaccharolytica DSM 20707
5 reactions and 3 genes.
The model file names no subsystems; reactions are grouped by the subsystem or pathway that their identifiers have in BiGG, VMH, KEGG or MetaCyc, so a group may be only a fragment of its pathway.

1. Glutaminase (GLUNpp), EC 6.3.5.5
   L-Glutamine + H2O -> L-Glutamate + Ammonium  (periplasm)
   Genes: PORAS_RS02900 [WP_013760124_1]

2. Glutamine synthetase (GLNS), EC 6.3.1.2
   ATP + L-Glutamate + Ammonium -> ADP + L-Glutamine + H+ + Phosphate  (cytosol)

3. Glutaminase (GLUN), EC 6.3.5.5
   L-Glutamine + H2O -> L-Glutamate + Ammonium  (cytosol)
   Genes: PORAS_RS08045 [WP_013760872_1]

4. Glutamate dehydrogenase  NAD (GLUDxi), EC 1.4.1.4
   L-Glutamate + H2O + NAD+ -> 2-Oxoglutarate + H+ + NADH + Ammonium  (cytosol)
   Genes: gdhA [WP_004330596_1]

5. Glutamate dehydrogenase (NADP) (GLUDy), EC 1.4.1.4
   L-Glutamate + H2O + NADP+ <-> 2-Oxoglutarate + H+ + NADPH + Ammonium  (cytosol)
   Genes: gdhA [WP_004330596_1]